A KEGG organism pathway
Organism: Saccharolobus islandicus L.D.8.5 (Prokaryotes > Archaea > Thermoproteota > Saccharolobus)
The steps and any description are KEGG's general ones. This genome's genes are matched to them by orthology.
Only part of this genome's gene assignments is listed here. (part 1 of 2)

## Reaction sequence 1
1) Acetyl-CoA <=> Acetoacetyl-CoA. 2 Acetyl-CoA <=> CoA + Acetoacetyl-CoA (R00238, EC 2.3.1.16, 2.3.1.9). Catalysed by acetyl-CoA C-acetyltransferase: LD85_0177, LD85_0731, LD85_0732, LD85_1029, LD85_1794, LD85_2749, LD85_2935, LD85_3005; acetyl-CoA acyltransferase: LD85_0293.
2) Acetoacetyl-CoA + Acetyl-CoA <=> (S)-3-Hydroxy-3-methylglutaryl-CoA. (S)-3-Hydroxy-3-methylglutaryl-CoA + CoA <=> Acetyl-CoA + H2O + Acetoacetyl-CoA (R01978, EC 2.3.3.10). Catalysed by hydroxymethylglutaryl-CoA synthase: LD85_1795.
3) (S)-3-Hydroxy-3-methylglutaryl-CoA <=> (R)-Mevalonate. (R)-Mevalonate + CoA + 2 NADP+ <=> (S)-3-Hydroxy-3-methylglutaryl-CoA + 2 NADPH + 2 H+ (R02082, EC 1.1.1.34). Catalysed by hydroxymethylglutaryl-CoA reductase (NADPH): LD85_1792.
4) (R)-Mevalonate <=> (R)-5-Phosphomevalonate. ATP + (R)-Mevalonate <=> ADP + (R)-5-Phosphomevalonate (R02245, EC 2.7.1.36). Catalysed by mevalonate kinase: LD85_1979.
5) (R)-5-Phosphomevalonate <=> (R)-5-Diphosphomevalonate. ATP + (R)-5-Phosphomevalonate <=> ADP + (R)-5-Diphosphomevalonate (R03245, EC 2.7.4.2). Catalysed by phosphomevalonate kinase: LD85_2669.
6) (R)-5-Diphosphomevalonate <=> Isopentenyl diphosphate. ATP + (R)-5-Diphosphomevalonate <=> ADP + Orthophosphate + Isopentenyl diphosphate + CO2 (R01121, EC 4.1.1.33). Catalysed by diphosphomevalonate decarboxylase: LD85_2668.
7) Isopentenyl diphosphate <=> Dimethylallyl diphosphate (R01123, EC 5.3.3.2). Catalysed by isopentenyl-diphosphate Delta-isomerase: LD85_2324.

## Reaction sequence 2
1) Chorismate <=> Anthranilate. Chorismate + Ammonia <=> Anthranilate + Pyruvate + H2O (R00985, EC 4.1.3.27). Catalysed by anthranilate synthase component I: LD85_1440; anthranilate synthase component II: LD85_1439. Alternatively: Chorismate + L-Glutamine <=> Anthranilate + Pyruvate + L-Glutamate (R00986, EC 4.1.3.27). Catalysed by anthranilate synthase component I: LD85_1440; anthranilate synthase component II: LD85_1439.
2) Anthranilate <=> N-(5-Phospho-D-ribosyl)anthranilate. N-(5-Phospho-D-ribosyl)anthranilate + Diphosphate <=> Anthranilate + 5-Phospho-alpha-D-ribose 1-diphosphate (R01073, EC 2.4.2.18). Catalysed by anthranilate phosphoribosyltransferase: LD85_1442.
3) N-(5-Phospho-D-ribosyl)anthranilate <=> 1-(2-Carboxyphenylamino)-1-deoxy-D-ribulose 5-phosphate (R03509, EC 5.3.1.24). Catalysed by phosphoribosylanthranilate isomerase: LD85_1441.
4) 1-(2-Carboxyphenylamino)-1-deoxy-D-ribulose 5-phosphate <=> Indoleglycerol phosphate. 1-(2-Carboxyphenylamino)-1-deoxy-D-ribulose 5-phosphate <=> Indoleglycerol phosphate + CO2 + H2O (R03508, EC 4.1.1.48). Catalysed by indole-3-glycerol phosphate synthase: LD85_1438.
5) Indoleglycerol phosphate <=> L-Tryptophan. L-Serine + Indoleglycerol phosphate <=> L-Tryptophan + D-Glyceraldehyde 3-phosphate + H2O (R02722, EC 4.2.1.20). Catalysed by tryptophan synthase alpha chain: LD85_1443.

## Reaction sequence 3
1) Acetyl-CoA + Oxaloacetate <=> Citrate. Citrate + CoA <=> Acetyl-CoA + H2O + Oxaloacetate (R00351, EC 2.3.3.1). Catalysed by citrate synthase: LD85_3047.
2) Citrate <=> cis-Aconitate. Citrate <=> cis-Aconitate + H2O (R01325, EC 4.2.1.3). Catalysed by aconitate hydratase: LD85_1248.
3) cis-Aconitate <=> Isocitrate. Isocitrate <=> cis-Aconitate + H2O (R01900, EC 4.2.1.3). Catalysed by aconitate hydratase: LD85_1248.
4) Isocitrate <=> Glyoxylate. Isocitrate <=> Succinate + Glyoxylate (R00479, EC 4.1.3.1). Catalysed by isocitrate/methylisocitrate lyase: LD85_0644.
5) Acetyl-CoA + Glyoxylate <=> (S)-Malate. (S)-Malate + CoA <=> Acetyl-CoA + H2O + Glyoxylate (R00472, EC 2.3.3.9). Catalysed by malate synthase: LD85_0645.
6) (S)-Malate <=> Oxaloacetate. (S)-Malate + NAD+ <=> Oxaloacetate + NADH + H+ (R00342, EC 1.1.1.37). Catalysed by malate dehydrogenase: LD85_3051.

## Reaction sequence 4
1) 3-Methyl-2-oxobutanoic acid + Acetyl-CoA <=> alpha-Isopropylmalate. alpha-Isopropylmalate + CoA <=> Acetyl-CoA + 3-Methyl-2-oxobutanoic acid + H2O (R01213, EC 2.3.3.13). Catalysed by 2-isopropylmalate synthase: LD85_0204, LD85_1356, LD85_2263.
2) alpha-Isopropylmalate <=> (2R,3S)-3-Isopropylmalate. alpha-Isopropylmalate <=> 2-Isopropylmaleate + H2O (R03968, EC 4.2.1.33). Catalysed by 3-isopropylmalate/(R)-2-methylmalate dehydratase large subunit: LD85_0265; 3-isopropylmalate/(R)-2-methylmalate dehydratase small subunit: LD85_0264. Then: (2R,3S)-3-Isopropylmalate <=> 2-Isopropylmaleate + H2O (R04001, EC 4.2.1.33). Catalysed by 3-isopropylmalate/(R)-2-methylmalate dehydratase large subunit: LD85_0265; 3-isopropylmalate/(R)-2-methylmalate dehydratase small subunit: LD85_0264.
3) (2R,3S)-3-Isopropylmalate => 4-Methyl-2-oxopentanoate. (2R,3S)-3-Isopropylmalate + NAD+ <=> (2S)-2-Isopropyl-3-oxosuccinate + NADH + H+ (R04426, EC 1.1.1.85). Catalysed by 3-isopropylmalate dehydrogenase: LD85_1622. Then: 4-Methyl-2-oxopentanoate + CO2 <=> (2S)-2-Isopropyl-3-oxosuccinate (R01652). Non-enzymatic.

## Reaction sequence 5
1) D-Glucose 1-phosphate <=> dTDP-glucose. dTTP + D-Glucose 1-phosphate <=> Diphosphate + dTDP-glucose (R02328, EC 2.7.7.24). Catalysed by glucose-1-phosphate thymidylyltransferase: LD85_0642, LD85_1069, LD85_1121, LD85_1981; UDP-N-acetylglucosamine diphosphorylase / glucose-1-phosphate thymidylyltransferase / UDP-N-acetylgalactosamine diphosphorylase / glucosamine-1-phosphate N-acetyltransferase / galactosamine-1-phosphate N-acetyltransferase: LD85_1602.
2) dTDP-glucose <=> dTDP-4-oxo-6-deoxy-D-glucose. dTDP-glucose <=> dTDP-4-oxo-6-deoxy-D-glucose + H2O (R06513, EC 4.2.1.46). Catalysed by dTDP-glucose 4,6-dehydratase: LD85_0641, LD85_1117.
3) dTDP-4-oxo-6-deoxy-D-glucose <=> dTDP-4-dehydro-beta-L-rhamnose (R06514, EC 5.1.3.13). Catalysed by dTDP-4-dehydrorhamnose 3,5-epimerase: LD85_0877, LD85_1123.
4) dTDP-4-dehydro-beta-L-rhamnose <=> dTDP-L-rhamnose. dTDP-L-rhamnose + NADP+ <=> dTDP-4-dehydro-beta-L-rhamnose + NADPH + H+ (R02777, EC 1.1.1.133). Catalysed by dTDP-4-dehydrorhamnose reductase: LD85_0643, LD85_1122, LD85_3103.

## Reaction sequence 6
1) Dimethylallyl diphosphate + Isopentenyl diphosphate <=> Geranyl diphosphate. Dimethylallyl diphosphate + Isopentenyl diphosphate <=> Diphosphate + Geranyl diphosphate (R01658, EC 2.5.1.1). Catalysed by geranylgeranyl diphosphate synthase, type I: LD85_2325.
2) Geranyl diphosphate + Isopentenyl diphosphate <=> trans,trans-Farnesyl diphosphate. Geranyl diphosphate + Isopentenyl diphosphate <=> Diphosphate + trans,trans-Farnesyl diphosphate (R02003, EC 2.5.1.10). Catalysed by geranylgeranyl diphosphate synthase, type I: LD85_2325.
3) trans,trans-Farnesyl diphosphate + Isopentenyl diphosphate <=> Geranylgeranyl diphosphate. trans,trans-Farnesyl diphosphate + Isopentenyl diphosphate <=> Diphosphate + Geranylgeranyl diphosphate (R02061, EC 2.5.1.29). Catalysed by geranylgeranyl diphosphate synthase, type I: LD85_2325.

## Reaction sequence 7 (genes listed for only part of it)
1) 5-Phospho-alpha-D-ribose 1-diphosphate <=> 1-(5-Phospho-D-ribosyl)-ATP. 1-(5-Phospho-D-ribosyl)-ATP + Diphosphate <=> ATP + 5-Phospho-alpha-D-ribose 1-diphosphate (R01071, EC 2.4.2.17). Catalysed by ATP phosphoribosyltransferase: LD85_1746.
2) 1-(5-Phospho-D-ribosyl)-ATP <=> Phosphoribosyl-AMP. 1-(5-Phospho-D-ribosyl)-ATP + H2O <=> Phosphoribosyl-AMP + Diphosphate (R04035, EC 3.6.1.31). Catalysed by phosphoribosyl-ATP pyrophosphohydrolase: LD85_1741.
3) Phosphoribosyl-AMP <=> 5-(5-Phospho-D-ribosylaminoformimino)-1-(5-phosphoribosyl)-imidazole-4-carboxamide. Phosphoribosyl-AMP + H2O <=> 5-(5-Phospho-D-ribosylaminoformimino)-1-(5-phosphoribosyl)-imidazole-4-carboxamide (R04037, EC 3.5.4.19). Catalysed by phosphoribosyl-AMP cyclohydrolase: LD85_1739.
4) 5-(5-Phospho-D-ribosylaminoformimino)-1-(5-phosphoribosyl)-imidazole-4-carboxamide <=> N-(5'-Phospho-D-1'-ribulosylformimino)-5-amino-1-(5''-phospho-D-ribosyl)-4-imidazolecarboxamide (R04640, EC 5.3.1.16). Catalysed by phosphoribosylformimino-5-aminoimidazole carboxamide ribotide isomerase: LD85_1745.
5) N-(5'-Phospho-D-1'-ribulosylformimino)-5-amino-1-(5''-phospho-D-ribosyl)-4-imidazolecarboxamide <=> D-erythro-1-(Imidazol-4-yl)glycerol 3-phosphate. N-(5'-Phospho-D-1'-ribulosylformimino)-5-amino-1-(5''-phospho-D-ribosyl)-4-imidazolecarboxamide + L-Glutamine <=> D-erythro-1-(Imidazol-4-yl)glycerol 3-phosphate + 1-(5'-Phosphoribosyl)-5-amino-4-imidazolecarboxamide + L-Glutamate (R04558, EC 4.3.2.10). Catalysed by imidazole glycerol-phosphate synthase subunit HisF: LD85_1743; imidazole glycerol-phosphate synthase subunit HisH: LD85_1740.
6) D-erythro-1-(Imidazol-4-yl)glycerol 3-phosphate <=> 3-(Imidazol-4-yl)-2-oxopropyl phosphate. Reaction R03457.
7) 3-(Imidazol-4-yl)-2-oxopropyl phosphate <=> L-Histidinol phosphate. Reaction R03243.
8) L-Histidinol phosphate <=> L-Histidinol. Reaction R03013.
9) L-Histidinol <=> L-Histidinal. L-Histidinol + NAD+ <=> L-Histidinal + NADH + H+ (R03012, EC 1.1.1.23). Catalysed by histidinol dehydrogenase: LD85_1742.
10) L-Histidinal <=> L-Histidine. L-Histidinal + H2O + NAD+ <=> L-Histidine + NADH + H+ (R01163, EC 1.1.1.23). Catalysed by histidinol dehydrogenase: LD85_1742.

## Reaction sequence 8 (genes listed for only part of it)
1) Acetyl-CoA <=> Acetoacetyl-CoA. Reaction R00238 (LD85_0177, LD85_0731, LD85_0732, LD85_1029, LD85_1794, LD85_2749, LD85_2935, LD85_3005, LD85_0293), as in step 1 of reaction sequence 1.
2) Acetoacetyl-CoA + Acetyl-CoA <=> (S)-3-Hydroxy-3-methylglutaryl-CoA. Reaction R01978 (LD85_1795), as in step 2 of reaction sequence 1.
3) (S)-3-Hydroxy-3-methylglutaryl-CoA <=> (R)-Mevalonate. Reaction R02082 (LD85_1792), as in step 3 of reaction sequence 1.
4) (R)-Mevalonate <=> (R)-5-Phosphomevalonate. Reaction R02245 (LD85_1979), as in step 4 of reaction sequence 1.
5) (R)-5-Phosphomevalonate <=> trans-Anhydromevalonate 5-phosphate. Reaction R12894.
6) trans-Anhydromevalonate 5-phosphate <=> Isopentenyl phosphate. trans-Anhydromevalonate 5-phosphate <=> Isopentenyl phosphate + CO2 (R12895, EC 4.1.1.126). Catalysed by flavin prenyltransferase: LD85_1926.
7) From the product of step 3: (R)-Mevalonate <=> (R)-Mevalonate 3-phosphate. Reaction R10779.
8) (R)-Mevalonate 3-phosphate <=> (R)-Mevalonate 3,5-bisphosphate. Reaction R10780.
9) (R)-Mevalonate 3,5-bisphosphate <=> Isopentenyl phosphate. Reaction R10781.
10) Isopentenyl phosphate <=> Isopentenyl diphosphate. ATP + Isopentenyl phosphate <=> ADP + Isopentenyl diphosphate (R10093, EC 2.7.4.26). Catalysed by isopentenyl phosphate kinase: LD85_2323.
11) Isopentenyl diphosphate <=> Dimethylallyl diphosphate. Reaction R01123 (LD85_2324), as in step 7 of reaction sequence 1.

## Reaction sequence 9 (genes listed for only part of it)
1) Phosphoenolpyruvate + D-Erythrose 4-phosphate <=> 2-Dehydro-3-deoxy-D-arabino-heptonate 7-phosphate. Phosphoenolpyruvate + D-Erythrose 4-phosphate + H2O <=> 2-Dehydro-3-deoxy-D-arabino-heptonate 7-phosphate + Orthophosphate (R01826, EC 2.5.1.54). Catalysed by 3-deoxy-7-phosphoheptulonate synthase: LD85_2057.
2) 2-Dehydro-3-deoxy-D-arabino-heptonate 7-phosphate <=> 3-Dehydroquinate. 2-Dehydro-3-deoxy-D-arabino-heptonate 7-phosphate <=> 3-Dehydroquinate + Orthophosphate (R03083, EC 4.2.3.4). Catalysed by 3-dehydroquinate synthase: LD85_2056.
3) 3-Dehydroquinate <=> 3-Dehydroshikimate. 3-Dehydroquinate <=> 3-Dehydroshikimate + H2O (R03084, EC 4.2.1.10). Catalysed by 3-dehydroquinate dehydratase I: LD85_2051.
4) 3-Dehydroshikimate <=> Shikimate. Reaction R02413.
5) Shikimate <=> Shikimate 3-phosphate. ATP + Shikimate <=> ADP + Shikimate 3-phosphate (R02412, EC 2.7.1.71). Catalysed by shikimate kinase: LD85_2053.
6) Shikimate 3-phosphate <=> 5-O-(1-Carboxyvinyl)-3-phosphoshikimate. Phosphoenolpyruvate + Shikimate 3-phosphate <=> Orthophosphate + 5-O-(1-Carboxyvinyl)-3-phosphoshikimate (R03460, EC 2.5.1.19). Catalysed by 3-phosphoshikimate 1-carboxyvinyltransferase: LD85_2052.
7) 5-O-(1-Carboxyvinyl)-3-phosphoshikimate <=> Chorismate. 5-O-(1-Carboxyvinyl)-3-phosphoshikimate <=> Chorismate + Orthophosphate (R01714, EC 4.2.3.5). Catalysed by chorismate synthase: LD85_2054.

## Reaction sequence 10 (genes listed for only part of it)
1) L-Glutamate <=> L-Glutamyl-tRNA(Glu). tRNA(Glu) + L-Glutamate + ATP <=> L-Glutamyl-tRNA(Glu) + Diphosphate + AMP (R05578, EC 6.1.1.17). Catalysed by glutamyl-tRNA synthetase: LD85_2296.
2) L-Glutamyl-tRNA(Glu) <=> (S)-4-Amino-5-oxopentanoate. L-Glutamyl-tRNA(Glu) + NADPH + H+ <=> (S)-4-Amino-5-oxopentanoate + tRNA(Glu) + NADP+ (R04109, EC 1.2.1.70). Catalysed by glutamyl-tRNA reductase: LD85_2215.
3) (S)-4-Amino-5-oxopentanoate <=> 5-Aminolevulinate. 5-Aminolevulinate <=> (S)-4-Amino-5-oxopentanoate (R02272, EC 5.4.3.8). Catalysed by glutamate-1-semialdehyde 2,1-aminomutase: LD85_2213.
4) 5-Aminolevulinate <=> Porphobilinogen. 2 5-Aminolevulinate <=> Porphobilinogen + 2 H2O (R00036, EC 4.2.1.24). Catalysed by porphobilinogen synthase: LD85_2214.
5) Porphobilinogen <=> Hydroxymethylbilane. 4 Porphobilinogen + H2O <=> Hydroxymethylbilane + 4 Ammonia (R00084, EC 2.5.1.61). Catalysed by hydroxymethylbilane synthase: LD85_2212.
6) Hydroxymethylbilane <=> Uroporphyrinogen III. Hydroxymethylbilane <=> Uroporphyrinogen III + H2O (R03165, EC 4.2.1.75). Catalysed by uroporphyrinogen-III synthase: LD85_2211.
7) Uroporphyrinogen III <=> Coproporphyrinogen III. Reaction R03197.
8) Coproporphyrinogen III <=> Protoporphyrinogen IX. Reaction R03220 or R06895.
9) Protoporphyrinogen IX => Protoporphyrin. Reaction R03222 or R09489 or R12605.
10) Protoporphyrin <=> Heme. Reaction R00310.

## Reaction sequence 11 (genes listed for only part of it)
1) L-Aspartate <=> 4-Phospho-L-aspartate. ATP + L-Aspartate <=> ADP + 4-Phospho-L-aspartate (R00480, EC 2.7.2.4). Catalysed by aspartate kinase: LD85_1453.
2) 4-Phospho-L-aspartate <=> L-Aspartate 4-semialdehyde. L-Aspartate 4-semialdehyde + Orthophosphate + NADP+ <=> 4-Phospho-L-aspartate + NADPH + H+ (R02291, EC 1.2.1.11). Catalysed by aspartate-semialdehyde dehydrogenase: LD85_1454.
3) L-Aspartate 4-semialdehyde <=> L-Homoserine. L-Homoserine + NAD+ <=> L-Aspartate 4-semialdehyde + NADH + H+ (R01773, EC 1.1.1.3). Catalysed by homoserine dehydrogenase: LD85_1686. Alternatively: L-Homoserine + NADP+ <=> L-Aspartate 4-semialdehyde + NADPH + H+ (R01775, EC 1.1.1.3). Catalysed by homoserine dehydrogenase: LD85_1686.
4) L-Homoserine <=> O-Phospho-L-homoserine. ATP + L-Homoserine <=> ADP + O-Phospho-L-homoserine (R01771, EC 2.7.1.39). Catalysed by homoserine kinase: LD85_0168.
5) O-Phospho-L-homoserine <=> L-Threonine. Reaction R01466.

## Reaction sequence 12 (genes listed for only part of it)
1) Ammonia <=> L-Glutamine. ATP + L-Glutamate + Ammonia <=> ADP + Orthophosphate + L-Glutamine (R00253, EC 6.3.1.2). Catalysed by glutamine synthetase: LD85_0237, LD85_1994, LD85_3075.
2) L-Glutamine <=> Carbamoyl phosphate. 2 ATP + L-Glutamine + HCO3- + H2O <=> 2 ADP + Orthophosphate + L-Glutamate + Carbamoyl phosphate (R00575, EC 6.3.5.5). Catalysed by carbamoyl-phosphate synthase large subunit: LD85_1700; carbamoyl-phosphate synthase small subunit: LD85_1701.
3) Carbamoyl phosphate <=> L-Citrulline. Carbamoyl phosphate + L-Ornithine <=> Orthophosphate + L-Citrulline (R01398, EC 2.1.3.3). Catalysed by ornithine carbamoyltransferase: LD85_1457.
4) L-Citrulline <=> N-(L-Arginino)succinate. ATP + L-Citrulline + L-Aspartate <=> AMP + Diphosphate + N-(L-Arginino)succinate (R01954, EC 6.3.4.5). Catalysed by argininosuccinate synthase: LD85_1703.
5) N-(L-Arginino)succinate <=> L-Arginine. N-(L-Arginino)succinate <=> Fumarate + L-Arginine (R01086, EC 4.3.2.1). Catalysed by argininosuccinate lyase: LD85_1702.
6) L-Arginine <=> CO2 + Ammonia. Reaction R13308.

## Reaction sequence 13 (genes listed for only part of it)
1) D-Glucose 1-phosphate <=> ADP-glucose. Reaction R00948.
2) ADP-glucose <=> Amylose. ADP-glucose + Amylose <=> ADP + Amylose (R02421, EC 2.4.1.21). Catalysed by starch synthase: LD85_1346.
3) Amylose <=> Starch. Reaction R02110.
4) Starch <=> Maltodextrin. Starch + n H2O <=> (n+1) Maltodextrin (R11261, EC 3.2.1.68). Catalysed by isoamylase: LD85_0437.
5) Maltodextrin <=> 1-alpha-D-[(1->4)-alpha-D-Glucosyl](n-1)-alpha-D-glucopyranoside (R01824, EC 5.4.99.15). Catalysed by (1->4)-alpha-D-glucan 1-alpha-D-glucosylmutase: LD85_0436.
6) 1-alpha-D-[(1->4)-alpha-D-Glucosyl](n-1)-alpha-D-glucopyranoside <=> alpha,alpha-Trehalose. 1-alpha-D-[(1->4)-alpha-D-Glucosyl](n-1)-alpha-D-glucopyranoside + H2O <=> alpha,alpha-Trehalose + Maltodextrin (R11256, EC 3.2.1.141). Catalysed by maltooligosyltrehalose trehalohydrolase: LD85_0438.

## Reaction sequence 14
1) Chorismate <=> Prephenate (R01715, EC 5.4.99.5). Catalysed by chorismate mutase / prephenate dehydrogenase: LD85_2058.
2) Prephenate <=> Phenylpyruvate. Prephenate <=> Phenylpyruvate + H2O + CO2 (R01373, EC 4.2.1.51). Catalysed by prephenate dehydratase: LD85_2114.
3) Phenylpyruvate <=> L-Phenylalanine. L-Phenylalanine + 2-Oxoglutarate <=> Phenylpyruvate + L-Glutamate (R00694, EC 2.6.1.1). Catalysed by aspartate aminotransferase: LD85_1437.

## Reaction sequence 15 (genes listed for only part of it)
1) Siroheme <=> 12,18-Didecarboxysiroheme. Reaction R12000.
2) 12,18-Didecarboxysiroheme <=> Fe-coproporphyrin III (R12001). Catalysed by Fe-coproporphyrin III synthase: LD85_1156.
3) Fe-coproporphyrin III <=> Heme. Fe-coproporphyrin III + 2 S-Adenosyl-L-methionine <=> Heme + 2 CO2 + 2 5'-Deoxyadenosine + 2 L-Methionine (R12002, EC 1.3.98.6). Catalysed by AdoMet-dependent heme synthase: LD85_1155.

## Further reactions
  7,9,12-Octaketide intermediate 3 <=> Octaketide bicyclic intermediate. 7,9,12-Octaketide intermediate 3 <=> Octaketide bicyclic intermediate + H2O (R09305, EC 4.-.-.-). Catalysed by cyclase: LD85_0313.
  3-Oxo-OPC8-CoA <=> OPC6-CoA. OPC6-CoA + Acetyl-CoA <=> CoA + 3-Oxo-OPC8-CoA (R07891, EC 2.3.1.16). Catalysed by acetyl-CoA acyltransferase: LD85_0293.
  3-Oxo-OPC6-CoA <=> OPC4-CoA. OPC4-CoA + Acetyl-CoA <=> CoA + 3-Oxo-OPC6-CoA (R07895, EC 2.3.1.16). Catalysed by acetyl-CoA acyltransferase: LD85_0293.
  3-Oxo-OPC4-CoA <=> (+)-7-Isojasmonic acid CoA. (+)-7-Isojasmonic acid CoA + Acetyl-CoA <=> CoA + 3-Oxo-OPC4-CoA (R07899, EC 2.3.1.16). Catalysed by acetyl-CoA acyltransferase: LD85_0293.
  Pyruvate <=> (S)-2-Acetolactate. (S)-2-Acetolactate + CO2 <=> 2 Pyruvate (R00226, EC 2.2.1.6). Catalysed by acetolactate synthase I/II/III large subunit: LD85_1761.
  (R)-2,3-Dihydroxy-3-methylbutanoate <=> 3-Methyl-2-oxobutanoic acid. (R)-2,3-Dihydroxy-3-methylbutanoate <=> 3-Methyl-2-oxobutanoic acid + H2O (R04441, EC 4.2.1.9). Catalysed by dihydroxy-acid dehydratase: LD85_2532.
  2-Oxobutanoate <=> (S)-2-Aceto-2-hydroxybutanoate. Pyruvate + 2-Oxobutanoate <=> (S)-2-Aceto-2-hydroxybutanoate + CO2 (R08648, EC 2.2.1.6). Catalysed by acetolactate synthase I/II/III large subunit: LD85_1761.
  (R)-2,3-Dihydroxy-3-methylpentanoate <=> (S)-3-Methyl-2-oxopentanoic acid. (R)-2,3-Dihydroxy-3-methylpentanoate <=> (S)-3-Methyl-2-oxopentanoic acid + H2O (R05070, EC 4.2.1.9). Catalysed by dihydroxy-acid dehydratase: LD85_2532.
  2-Phosphoglycolate <=> Glycolate. 2-Phosphoglycolate + H2O <=> Glycolate + Orthophosphate (R01334, EC 3.1.3.18). Catalysed by phosphoglycolate phosphatase: LD85_2295.
  Glycolate + Oxygen <=> Glyoxylate + Hydrogen peroxide (R00475, EC 1.1.3.15). Catalysed by glycolate dehydrogenase FAD-linked subunit: LD85_0396, LD85_2480.
  Glyoxylate + L-Glutamate <=> 2-Oxoglutarate + Glycine. Glycine + 2-Oxoglutarate <=> Glyoxylate + L-Glutamate (R00372, EC 2.6.1.-). Catalysed by 2-aminoadipate transaminase: LD85_2284.
  Glycine <=> L-Serine. 5,10-Methylenetetrahydrofolate + Glycine + H2O <=> Tetrahydrofolate + L-Serine (R00945, EC 2.1.2.1). Catalysed by glycine hydroxymethyltransferase: LD85_1791.
  Glycine <=> Ammonia. Glycine + Tetrahydrofolate + NAD+ <=> 5,10-Methylenetetrahydrofolate + Ammonia + CO2 + NADH + H+ (R01221, EC 1.4.1.27). Catalysed by glycine cleavage system P protein (glycine dehydrogenase) subunit 1: LD85_1415; glycine cleavage system P protein (glycine dehydrogenase) subunit 2: LD85_1416; dihydrolipoyl dehydrogenase: LD85_1012, LD85_1222, LD85_3071; glycine cleavage system T protein (aminomethyltransferase): LD85_1414; glycine cleavage system H protein: LD85_1239, LD85_1275, LD85_1413.
  D-Ribulose 5-phosphate <=> L-3,4-Dihydroxybutan-2-one 4-phosphate. D-Ribulose 5-phosphate <=> L-3,4-Dihydroxybutan-2-one 4-phosphate + Formate (R07281, EC 4.1.99.12). Catalysed by 3,4-dihydroxy 2-butanone 4-phosphate synthase: LD85_1958.
  5-Amino-6-(1-D-ribitylamino)uracil + L-3,4-Dihydroxybutan-2-one 4-phosphate <=> 6,7-Dimethyl-8-(D-ribityl)lumazine. 5-Amino-6-(1-D-ribitylamino)uracil + L-3,4-Dihydroxybutan-2-one 4-phosphate <=> 6,7-Dimethyl-8-(D-ribityl)lumazine + 2 H2O + Orthophosphate (R04457, EC 2.5.1.78). Catalysed by 6,7-dimethyl-8-ribityllumazine synthase: LD85_1960.
  6,7-Dimethyl-8-(D-ribityl)lumazine <=> Riboflavin. 2 6,7-Dimethyl-8-(D-ribityl)lumazine <=> Riboflavin + 5-Amino-6-(1-D-ribitylamino)uracil (R00066, EC 2.5.1.9). Catalysed by riboflavin synthase: LD85_1959.
  FMN <=> FAD. ATP + FMN <=> Diphosphate + FAD (R00161, EC 2.7.7.2). Catalysed by FAD synthetase: LD85_1384.
  Demethylmenaquinol <=> Menaquinol. Demethylmenaquinol + S-Adenosyl-L-methionine <=> Menaquinol + S-Adenosyl-L-homocysteine (R09736, EC 2.1.1.163). Catalysed by demethylmenaquinone methyltransferase / 2-methoxy-6-polyprenyl-1,4-benzoquinol methylase: LD85_0681, LD85_0793.
  4-Hydroxybenzoate + all-trans-Polyprenyl diphosphate <=> 4-Hydroxy-3-polyprenylbenzoate. all-trans-Polyprenyl diphosphate + 4-Hydroxybenzoate <=> 4-Hydroxy-3-polyprenylbenzoate + Diphosphate (R05000, EC 2.5.1.39). Catalysed by 4-hydroxybenzoate polyprenyltransferase: LD85_2264.
  4-Hydroxy-3-polyprenylbenzoate <=> 2-Polyprenylphenol. 2-Polyprenylphenol + CO2 <=> 4-Hydroxy-3-polyprenylbenzoate (R04985, EC 4.1.1.98). Catalysed by 4-hydroxy-3-polyprenylbenzoate decarboxylase: LD85_1451; flavin prenyltransferase: LD85_1926.
  2-Methoxy-6-all-trans-polyprenyl-1,4-benzoquinol <=> 5-Methoxy-2-methyl-3-(all-trans-polyprenyl)benzene-1,4-diol. S-Adenosyl-L-methionine + 2-Methoxy-6-all-trans-polyprenyl-1,4-benzoquinol <=> S-Adenosyl-L-homocysteine + 5-Methoxy-2-methyl-3-(all-trans-polyprenyl)benzene-1,4-diol (R09737, EC 2.1.1.201). Catalysed by demethylmenaquinone methyltransferase / 2-methoxy-6-polyprenyl-1,4-benzoquinol methylase: LD85_0681, LD85_0793.

This pathway is Biosynthesis of secondary metabolites - Saccharolobus islandicus L.D.8.5.
KEGG pathway sii01110
Class: Pathway map
